One subsystem of Path2Models BMID000000140540, a genome-scale metabolic model of Alkalilimnicola ehrlichei (strain MLHE-1): 18 reactions and 16 genes.
The model assigns no subsystems; reactions are grouped by the KEGG pathway of their KEGG reaction, so a group may be only a fragment of its pathway. Arrows are two-way because the pipeline did not curate directions.

reaction | equation | compartment | EC | gene rule | PMID
Biotinyl-5'-AMP:apo-[carboxylase] ligase (AMP-forming) | H(+) + AMP + Holo-[carboxylase] <=> biotinyl-5'-AMP + Apo-[carboxylase] | intracellular | 6.3.4.10, 6.3.4.11, 6.3.4.15, 6.3.4.9 | Mlg_0440 | -
biotin:CoA ligase (AMP-forming) | H(+) + ATP + biotin <=> diphosphate(3-) + biotinyl-5'-AMP | intracellular | 6.2.1.11, 6.3.4.10, 6.3.4.11, 6.3.4.15, 6.3.4.9 | Mlg_0440 | -
6-Carboxyhyxanoate:CoA ligase (AMP-forming) | diphosphate(3-) + AMP + pimeloyl-CoA(5-) <=> CoA + pimelate(2-) + ATP | intracellular | 6.2.1.14 | MetaCyc_GHAX_2487_MONOMER | -
7,8-Diaminononanoate:carbon-dioxide cyclo-ligase | 3 H(+) + dethiobiotin(1-) + ADP + phosphate <=> 7,8-diaminononanoate cation + CO(2) + ATP | intracellular | 6.3.3.3 | Mlg_0292 or MetaCyc_GHAX_294_MONOMER | -
6-Carboxyhexanoyl-CoA:L-alanine C-carboxyhexanoyltransferase (decarboxylating) | H(+) + L-alanine zwitterion + pimeloyl-CoA(5-) <=> 8-amino-7-oxononanoic acid zwitterion + CoA + CO(2) | intracellular | 2.3.1.47 | Mlg_2435 or MetaCyc_GHAX_2487_MONOMER | -
S-Adenosyl-L-methionine:8-amino-7-oxononanoate aminotransferase | 8-amino-7-oxononanoic acid zwitterion + S-adenosyl-L-methionine <=> 7,8-diaminononanoate cation + S-adenosyl-4-methylthio-2-oxobutanoate | intracellular | 2.6.1.62 | Mlg_0362 or MetaCyc_GHAX_369_MONOMER | -
RXN-11484.c | 8-amino-7-oxononanoic acid zwitterion + CO(2) + holo-[acyl-carrier protein] <=> Pimelyl-[acyl-carrier protein] + L-alanine zwitterion | intracellular | 2.3.1.47 | Mlg_2435 | -
pimelyl-[acyl-carrier protein] methyl ester hydrolase | Pimelyl-[acyl-carrier protein] + methanol <=> Pimelyl-[acyl-carrier protein] methyl ester + H2O | intracellular | 3.1.1.85 | Mlg_2434 | -
pimelyl-[acyl-carrier protein]-methyl-ester:NADP+ oxidoreductase | H(+) + NADPH + Enoylpimeloyl-[acp] methyl ester <=> Pimelyl-[acyl-carrier protein] methyl ester + NADP(+) | intracellular | 1.3.1.10 | Mlg_2277 or Mlg_2379 | -
3-hydroxyglutaryl-[acp]-methyl-ester:NADP+ oxidoreductase | H(+) + NADPH + 3-Ketoglutaryl-[acp] methyl ester <=> NADP(+) + 3-Hydroxyglutaryl-[acp] methyl ester | intracellular | 1.1.1.100 | Mlg_1421 | -
3-hydroxyglutaryl-[acp]-methyl-ester hydro-lyase | H2O + Enoylglutaryl-[acp] methyl ester <=> 3-Hydroxyglutaryl-[acp] methyl ester | intracellular | 4.2.1.59 | Mlg_1853 | -
glutaryl-[acp]-methyl-ester:NADP+ oxidoreductase | H(+) + NADPH + Enoylglutaryl-[acp] methyl ester <=> NADP(+) + Glutaryl-[acp] methyl ester | intracellular | 1.3.1.10 | Mlg_2277 or Mlg_2379 | -
glutaryl-[acp]-methyl-ester:malonyl-[acyl-carrier protein] C-acyltransferase (decarboxylating) | CO(2) + holo-[acyl-carrier protein] + 3-Ketopimeloyl-[acp] methyl ester <=> carboxyacetyl-[acyl-carrier protein] + Glutaryl-[acp] methyl ester | intracellular | 2.3.1.179, 2.3.1.41 | Mlg_1373 or Mlg_1419 | -
S-adenosyl-L-methionine:malonyl-CoA O-methyltransferase | H(+) + S-adenosyl-L-homocysteine + Malonyl-[acp] methyl ester <=> S-adenosyl-L-methionine + carboxyacetyl-[acyl-carrier protein] | intracellular | 2.1.1.197 | Mlg_2433 | -
dethiobiotin:sulfur sulfurtransferase | 2 H(+) + dethiobiotin(1-) + 2 S-adenosyl-L-methionine + 2 e(-) + a sulfur acceptor <=> biotin + 2 5'-deoxyadenosine + 2 L-methionine zwitterion | intracellular | 2.8.1.6 | Mlg_2436 | -
malonyl-[acyl-carrier protein]-methyl-ester:malonyl-[acyl-carrier protein] C-acyltransferase | CO(2) + holo-[acyl-carrier protein] + 3-Ketoglutaryl-[acp] methyl ester <=> carboxyacetyl-[acyl-carrier protein] + Malonyl-[acp] methyl ester | intracellular | 2.3.1.179, 2.3.1.41 | Mlg_1373 or Mlg_1419 | -
3-hydroxypimeloyl-[acp]-methyl-ester:NADP+ oxidoreductase | H(+) + NADPH + 3-Ketopimeloyl-[acp] methyl ester <=> NADP(+) + 3-Hydroxypimeloyl-[acp] methyl ester | intracellular | 1.1.1.100 | Mlg_1421 | -
3-hydroxypimeloyl-[acp]-methyl-ester hydro-lyase | H2O + Enoylpimeloyl-[acp] methyl ester <=> 3-Hydroxypimeloyl-[acp] methyl ester | intracellular | 4.2.1.59 | Mlg_1853 | -

Genes: Mlg_0440, Mlg_2436, Mlg_0292, MetaCyc_GHAX_294_MONOMER, Mlg_0362, MetaCyc_GHAX_369_MONOMER, Mlg_2435, MetaCyc_GHAX_2487_MONOMER, Mlg_2434, Mlg_2433, Mlg_1421, Mlg_1853, Mlg_2277, Mlg_2379, Mlg_1373, Mlg_1419

Subsystem: Biotin metabolism